Reactions with no subsystem in Streptococcus pneumoniae R6 (part 3 of 3)
Subsystem of Streptococcus pneumoniae R6 SEED model (ModelSEED/ProjectNotebooks), a genome-scale metabolic model of Streptococcus pneumoniae R6. It holds 539 reactions and 332 genes.

- H2O [cytosol] + ATP [cytosol] + Hg2+ [cytosol] → ADP [cytosol] + Phosphate [cytosol] + H+ [cytosol] + Hg2+ [extracellular]. Mercury (Hg+2) ABC transporter, encoded by peg.641.
- H2O [cytosol] + ATP [cytosol] + L-Valine [extracellular] → ADP [cytosol] + Phosphate [cytosol] + H+ [cytosol] + L-Valine [cytosol]. L-Valine-ABC transport (EC 3.6.3.22), encoded by peg.2191 and peg.659 and peg.661 and peg.662 and peg.663.
- H+ [extracellular] + L-Valine [extracellular] ⇌ H+ [cytosol] + L-Valine [cytosol]. L-valine transport in via proton symport, encoded by peg.551.
- ATP → PPi + cAMP in the cytosol. ATP pyrophosphate-lyase (cyclizing) (EC 4.6.1.1), encoded by peg.1003.
- H2O [cytosol] + ATP [cytosol] + Ala-Leu [extracellular] → ADP [cytosol] + Phosphate [cytosol] + H+ [cytosol] + Ala-Leu [cytosol]. Dipeptide transport via ABC system (ala-leu) (EC 3.6.3.23, 3.A.1.5.-), encoded by peg.1190 or peg.1381 or (peg.1702 and peg.1703 and peg.1704 and peg.1705 and peg.2196) or peg.327.
- H2O [cytosol] + ATP [cytosol] + BET [extracellular] → ADP [cytosol] + Phosphate [cytosol] + H+ [cytosol] + BET [cytosol]. Betaine-ABC transport (EC 3.A.1.12.-), encoded by peg.1675 and peg.1676.
- ATP + GTP ⇌ AMP + Guanosine 5'-triphosphate,3'-diphosphate in the cytosol. ATP:GTP 3'-pyrophosphotransferase (EC 2.7.6.5), encoded by peg.1004 or peg.1486.
- Mg [extracellular] → Mg [cytosol]. magnesium transport in/out via permease (no H+) (EC 1.A.35.-.-), encoded by peg.1594 and peg.170.
- H+ + Malonyl-acyl-carrierprotein- + 10-methyl-undecanoyl-ACP → CO2 + ACP + 12-methyl-3-oxo-tridecanoyl-ACP in the cytosol. 10-methyl-undecanoyl-ACP:malonyl-[acyl-carrier-protein] C-acyltransferase (decarboxylating) (EC 2.3.1.0), encoded by peg.2118 and peg.377.
- NADPH + H+ + 12-methyl-3-oxo-tridecanoyl-ACP ⇌ NADP + 12-methyl-3-hydroxy-tridecanoyl-ACP in the cytosol. 12-methyl-3-oxo-tridecanoyl-ACP:NADP+ oxidoreductase (EC 1.1.1.0), encoded by peg.381.
- 12-methyl-3-hydroxy-tridecanoyl-ACP ⇌ H2O + 12-methyl-trans-tridec-2-enoyl-ACP in the cytosol. 12-methyl-3-hydroxy-tridecanoyl-ACP hydro-lyase (EC 4.2.1.0), encoded by peg.384.
- NADPH + H+ + ALCTT ⇌ NADP + 2,3-Dihydroxy-isovalerate in the cytosol. 2,3-Dihydroxy-3-methylbutanoate:NADP+ oxidoreductase (isomerizing) (EC 1.1.1.86), encoded by peg.403.
- H2O [cytosol] + ATP [cytosol] + Gly-Cys [extracellular] → ADP [cytosol] + Phosphate [cytosol] + Gly-Cys [cytosol]. Gly-Cys ABC transporters (EC 3.A.1.5.-), encoded by peg.1190 or peg.1381 or (peg.1702 and peg.1703 and peg.1704 and peg.1705 and peg.2196) or peg.327.
- GTP + Cytidine ⇌ GDP + CMP in the cytosol. GTP:cytidine 5'-phosphotransferase (EC 2.7.1.48), encoded by peg.1089.
- H2O [cytosol] + ATP [cytosol] + L-methionine R-oxide [extracellular] → ADP [cytosol] + Phosphate [cytosol] + H+ [cytosol] + L-methionine R-oxide [cytosol]. L-methionine R-oxide transport via ABC system, encoded by peg.147 and peg.149 and peg.150.
- H2O [cytosol] + ATP [cytosol] + L-Leucine [extracellular] → ADP [cytosol] + Phosphate [cytosol] + H+ [cytosol] + L-Leucine [cytosol]. L-Leucine-ABC transport (EC 3.6.3.22), encoded by peg.2191 and peg.659 and peg.661 and peg.662 and peg.663.
- ATP + NH3 + Undecaprenyl-diphospho-N-acetylmuramoyl-(N-acetylglucosamine)-L-alanyl-D-glutamyl-L-lysyl-D-alanyl-D-alanine → ADP + Phosphate + H+ + Undecaprenyl-diphospho-N-acetylmuramoyl-(N-acetylglucosamine)-L-alanyl-D-glutaminyl-L-lysyl-D-alanyl-D-alanine in the cytosol. Undecaprenyl-diphospho-N-acetylmuramoyl-(N-acetylglucosamine)- (EC 6.3.1.2), encoded by peg.444.
- 24 ATP + 24 D-Alanine + Isopentadecanoyllipoteichoic acid (n=24), linked, unsubstituted → 24 PPi + 24 AMP + Isopentadecanoyllipoteichoic acid (n=24), linked, D-alanine substituted in the cytosol. isopentadecanoyl-lipoteichoic acid synthesis (n=24), unlinked, D-alanine substituted, encoded by peg.1976.
- ATP + H+ + Lipoate ⇌ PPi + Lipoyl-AMP in the cytosol. ATP:lipoate adenylyltransferase (EC 2.7.7.63), encoded by peg.1047.
- H2O [cytosol] + ATP [cytosol] + L-alanylglycine [extracellular] → ADP [cytosol] + Phosphate [cytosol] + H+ [cytosol] + L-alanylglycine [cytosol]. Dipeptide transport via ABC system (ala-gly) (EC 3.6.3.23, 3.A.1.5.-), encoded by peg.1190 or peg.1381 or (peg.1702 and peg.1703 and peg.1704 and peg.1705 and peg.2196) or peg.327.
- ATP + H2CO3 + AIR → ADP + Phosphate + H+ + 5'-Phosphoribosyl-4-carboxy-5-aminoimidazole in the cytosol. NCAIR synthetase and NCAIR mutase, encoded by peg.2075 and peg.2138.
- ADP [cytosol] + Phosphate [cytosol] + 4 H+ [extracellular] ⇌ H2O [cytosol] + ATP [cytosol] + 3 H+ [cytosol]. ATP synthase (four protons for one ATP) (EC 3.6.3.14), encoded by peg.1358 and peg.1359 and peg.1360 and peg.1361 and peg.1362 and peg.1363 and peg.1364 and peg.1365.
- ATP + Sedoheptulose7-phosphate ⇌ ADP + Sedoheptulose 1,7-bisphosphate in the cytosol. ATP:Sedoheptulose 7-phosphate 1-phosphotransferase (EC 2.7.1.11), encoded by peg.796.
- L-Lysine + H+ → CO2 + Cadaverine in the cytosol. L-Lysine carboxy-lyase (EC 4.1.1.18), encoded by peg.816.
- H+ + Malonyl-acyl-carrierprotein- + 8-methyl-nonanoyl-ACP → CO2 + ACP + 10-methyl-3-oxo-undecanoyl-ACP in the cytosol. 8-methyl-nonanoyl-ACP:malonyl-[acyl-carrier-protein] C-acyltransferase (decarboxylating) (EC 2.3.1.0), encoded by peg.2118 and peg.377.
- NADPH + H+ + 10-methyl-3-oxo-undecanoyl-ACP ⇌ NADP + 10-methyl-3-hydroxy-undecanoyl-ACP in the cytosol. 10-methyl-3-oxo-undecanoyl-ACP:NADP+ oxidoreductase (EC 1.1.1.0), encoded by peg.381.
- 10-methyl-3-hydroxy-undecanoyl-ACP ⇌ H2O + 10-methyl-trans-undec-2-enoyl-ACP in the cytosol. 10-methyl-3-hydroxy-undecanoyl-ACP hydro-lyase (EC 4.2.1.0), encoded by peg.384.
- Phosphate + N-Ribosylnicotinamide ⇌ Nicotinamide + Ribose 1-phosphate in the cytosol. N-Ribosylnicotinamide:orthophosphate ribosyltransferase (EC 2.4.2.1), encoded by peg.734 or peg.738.
- Phosphate + Nicotinate D-ribonucleoside ⇌ Niacin + Ribose 1-phosphate in the cytosol. Nicotinate D-ribonucleoside:orthophosphate ribosyltransferase (EC 2.4.2.1), encoded by peg.734 or peg.738.
- H2O + 4-(Phosphonooxy)-threonine → Phosphate + H+ + 4-Hydroxy-L-threonine in the cytosol. O-Phospho-4-hydroxy-L-threonine phospho-lyase (adding water) (EC 4.2.3.1), encoded by peg.1875.
- ATP + CoA + H+ + ocdca → PPi + AMP + strcoa in the cytosol. fatty-acid--CoA ligase (octadecanoate) (EC 6.2.1.3), encoded by peg.966.
- ADPglucose + glycogen(n-1) ⇌ ADP + Glycogen in the cytosol. glycogen synthase (ADPGlc) (EC 2.4.1.21), encoded by peg.1032.
- H2O [cytosol] + ATP [cytosol] + Phosphate [extracellular] ⇌ ADP [cytosol] + 2 Phosphate [cytosol] + H+ [cytosol]. Orthophosphate-ABC transport (EC 3.6.3.27, 3.A.1.7.-, 7.3.2.1), encoded by (peg.1252 and peg.1253 and peg.1255 and peg.1256) or (peg.1893 and peg.1895 and peg.2190).
- H+ + hexadecanoyl-acp + Malonyl-acyl-carrierprotein- → CO2 + ACP + 3-Oxooctodecanoyl-ACP in the cytosol. 3-Oxooctodecanoyl-ACP:malonyl-[acyl-carrier-protein] C-acyltransferase (decarboxylating) (EC 2.3.1.0), encoded by peg.2118 and peg.377.
- NADPH + H+ + 3-Oxooctodecanoyl-ACP ⇌ NADP + 3-Hydroxyoctodecanoyl-ACP in the cytosol. 3-Hydroxyoctodecanoyl-ACP:NADP+ oxidoreductase (EC 1.1.1.0), encoded by peg.381.
- 3-Hydroxyoctodecanoyl-ACP ⇌ H2O + trans-Octodec-2-enoyl-ACP in the cytosol. trans-Octodec-2-enoyl-ACP hydro-lyase (EC 4.2.1.0), encoded by peg.384.
- H+ [cytosol] + Na+ [extracellular] ⇌ H+ [extracellular] + Na+ [cytosol]. Proton sodium antiport, encoded by peg.573.
- H2O [cytosol] + ATP [cytosol] + Gly-Met [extracellular] → ADP [cytosol] + Phosphate [cytosol] + H+ [cytosol] + Gly-Met [cytosol]. Dipeptide transport via ABC system (gly-met) (EC 3.6.3.23, 3.A.1.5.-), encoded by peg.1190 or peg.1381 or (peg.1702 and peg.1703 and peg.1704 and peg.1705 and peg.2196) or peg.327.
- 24 ATP + 24 D-Alanine + Palmitoyllipoteichoic acid (n=24), linked, unsubstituted → 24 PPi + 24 AMP + Palmitoyllipoteichoic acid (n=24), linked, D-alanine substituted in the cytosol. palmitoyl-lipoteichoic acid synthesis (n=24), unlinked, D-alanine substituted, encoded by peg.1976.
- H+ [extracellular] + Uracil [extracellular] ⇌ H+ [cytosol] + Uracil [cytosol]. Uracil ion-coupled transport (EC 2.A.40.-.-), encoded by peg.1164.
- H+ + Malonyl-acyl-carrierprotein- + 4-methyl-pentanoyl-ACP → CO2 + ACP + 6-methyl-3-oxo-heptanoyl-ACP in the cytosol. 4-methyl-pentanoyl-ACP:malonyl-[acyl-carrier-protein] C-acyltransferase (decarboxylating) (EC 2.3.1.0), encoded by peg.2118 and peg.377.
- NADPH + H+ + 6-methyl-3-oxo-heptanoyl-ACP ⇌ NADP + 6-methyl-3-hydroxy-heptanoyl-ACP in the cytosol. 6-methyl-3-oxo-heptanoyl-ACP:NADP+ oxidoreductase (EC 1.1.1.0), encoded by peg.381.
- 6-methyl-3-hydroxy-heptanoyl-ACP ⇌ H2O + 6-methyl-trans-hept-2-enoyl-ACP in the cytosol. 6-methyl-3-hydroxy-heptanoyl-ACP hydro-lyase (EC 4.2.1.0), encoded by peg.384.
- H2O [cytosol] + ATP [cytosol] + Gly-Tyr [extracellular] → ADP [cytosol] + Phosphate [cytosol] + Gly-Tyr [cytosol]. Gly-Try ABC transporters (EC 3.A.1.5.-), encoded by peg.1190 or peg.1381 or (peg.1702 and peg.1703 and peg.1704 and peg.1705 and peg.2196) or peg.327.
- 0.7706 ATP + 0.9496 GTP + 0.5853 CTP + 0.6331 UTP ⇌ 2.9386 PPi + mRNA in the cytosol. mRNA synthesis, encoded by peg.1105 and peg.1126 and peg.1412 and peg.1774 and peg.1851 and peg.215 and peg.2175 and peg.2301 and peg.2303 and peg.432 and peg.478 and peg.687 and peg.979.
- UDP-N-acetylglucosamine ⇌ UDP-N-acetyl-D-galactosamine in the cytosol. UDP-N-acetyl-D-glucosamine 4-epimerase (EC 5.1.3.7), encoded by peg.1459 or peg.1645 or peg.1681.
- 24 ATP + 24 D-Alanine + Isohexadecanoyllipoteichoic acid (n=24), linked, unsubstituted → 24 PPi + 24 AMP + Isohexadecanoyllipoteichoic acid (n=24), linked, D-alanine substituted in the cytosol. isohexadecanoyl-lipoteichoic acid synthesis (n=24), unlinked, D-alanine substituted, encoded by peg.1976.
- UTP + Cytidine ⇌ UDP + CMP in the cytosol. UTP:cytidine 5'-phosphotransferase (EC 2.7.1.48), encoded by peg.1089.
- ATP + CoA + H+ + octadecenoate → PPi + AMP + Octadecenoyl-CoA in the cytosol. fatty-acid--CoA ligase (octadecenoate) (EC 6.2.1.3), encoded by peg.966.
- ATP + CoA + H+ + fa1 → PPi + AMP + fa1coa in the cytosol. FACOAL140(ISO) (EC 6.2.1.3), encoded by peg.966.
- H2O + Manninotriose ⇌ Galactose + Melibiose in the cytosol. rxn03838 (EC 3.2.1.22), encoded by peg.1711.
- H2O + Melitose ⇌ Sucrose + Galactose in the cytosol. Raffinose galactohydrolase (EC 3.2.1.22), encoded by peg.1711.
- H2O + Stachyose ⇌ Galactose + Melitose in the cytosol. a-galactosidase (stachyose) (EC 3.2.1.22), encoded by peg.1711.
- H2O [cytosol] + ATP [cytosol] + Ala-His [extracellular] → ADP [cytosol] + Phosphate [cytosol] + H+ [cytosol] + Ala-His [cytosol]. Dipeptide transport via ABC system (ala-his) (EC 3.6.3.23, 3.A.1.5.-), encoded by peg.1190 or peg.1381 or (peg.1702 and peg.1703 and peg.1704 and peg.1705 and peg.2196) or peg.327.
- 24 ATP + 24 D-Alanine + Myristoyllipoteichoic acid (n=24), linked, unsubstituted → 24 PPi + 24 AMP + 2 H+ + Myristoyllipoteichoic acid (n=24), linked, D-alanine substituted in the cytosol. myristoyl-lipoteichoic acid synthesis (n=24), unlinked, D-alanine substituted, encoded by peg.1976.
- H2O [cytosol] + ATP [cytosol] + L-Cysteine [extracellular] → ADP [cytosol] + Phosphate [cytosol] + H+ [cytosol] + L-Cysteine [cytosol]. Cysteine uptake (EC 3.6.3.21), encoded by peg.146 or peg.2290.
- H2O [cytosol] + ATP [cytosol] + BIOT [extracellular] → ADP [cytosol] + Phosphate [cytosol] + H+ [cytosol] + BIOT [cytosol]. Biotin ABC transporter, encoded by peg.691.
- L-Arginine [extracellular] + Ornithine [cytosol] ⇌ L-Arginine [cytosol] + Ornithine [extracellular]. arginine/ornithine antiporter, encoded by peg.1956.
- H2O [cytosol] + ATP [cytosol] + gly-glu-L [extracellular] → ADP [cytosol] + Phosphate [cytosol] + H+ [cytosol] + gly-glu-L [cytosol]. Dipeptide transport via ABC system (gly-glu), encoded by peg.1190 or peg.1381 or (peg.1702 and peg.1703 and peg.1704 and peg.1705 and peg.2196) or peg.327.
- H2O [cytosol] + ATP [cytosol] + Spermidine [extracellular] → ADP [cytosol] + Phosphate [cytosol] + H+ [cytosol] + Spermidine [cytosol]. Spermidine-ABC transport (EC 3.6.3.31), encoded by peg.1242 and peg.1243 and peg.1245 and peg.2094.
- Nicotinamide ribonucleotide [extracellular] ⇌ Nicotinamide ribonucleotide [cytosol]. NMN permease, encoded by peg.1672.
- ATP + Nicotinamide ribonucleotide ⇌ NAD + PPi in the cytosol. ATP:nicotinamide-nucleotide adenylyltransferase (EC 2.7.7.1), encoded by peg.1590.
- H2O [cytosol] + ATP [cytosol] + Gly-Leu [extracellular] → ADP [cytosol] + Phosphate [cytosol] + Gly-Leu [cytosol]. Gly-Leu ABC transporters (EC 3.A.1.5.-), encoded by peg.1190 or peg.1381 or (peg.1702 and peg.1703 and peg.1704 and peg.1705 and peg.2196) or peg.327.
- H2O [cytosol] + ATP [cytosol] + Mn2+ [extracellular] → ADP [cytosol] + Phosphate [cytosol] + Mn2+ [cytosol] + H+ [cytosol]. Manganese-ABC transport (EC 3.6.3.35, 3.A.1.15.-, 7.2.2.c), encoded by peg.1491 and peg.1492 and peg.1493.
- 2 O2- → O2 + H2O2 in the cytosol. Superoxide:superoxide oxidoreductase (EC 1.15.1.1), encoded by peg.674.
- H2O [cytosol] + ATP [cytosol] + Pb [cytosol] → ADP [cytosol] + Phosphate [cytosol] + H+ [cytosol] + Pb [extracellular]. Lead (Pb+2) ABC transporter, encoded by peg.641.
- ATP + Cytidine ⇌ ADP + CMP in the cytosol. ATP:cytidine 5'-phosphotransferase (EC 2.7.1.48), encoded by peg.1089.
- Co2+ [extracellular] → Co2+ [cytosol]. cobalt transport in/out via permease (no H+), encoded by peg.1594 and peg.170.
- H2O [cytosol] + ATP [cytosol] + ala-L-asp-L [extracellular] → ADP [cytosol] + Phosphate [cytosol] + H+ [cytosol] + ala-L-asp-L [cytosol]. Dipeptide transport via ABC system (ala-asp) (EC 3.6.3.23, 3.A.1.5.-), encoded by peg.1190 or peg.1381 or (peg.1702 and peg.1703 and peg.1704 and peg.1705 and peg.2196) or peg.327.
- ATP + CoA + H+ + fa6 → PPi + AMP + fa6coa in the cytosol. FACOAL160(ISO) (EC 6.2.1.3), encoded by peg.966.
- H+ [extracellular] + K+ [cytosol] ⇌ H+ [cytosol] + K+ [extracellular]. potassium transport out via proton antiport (EC 2.A.37.-.-), encoded by (peg.2277 and peg.70) or (peg.426 and peg.427).
- H2O [cytosol] + ATP [cytosol] + Maltohexaose [extracellular] → ADP [cytosol] + Phosphate [cytosol] + H+ [cytosol] + Maltohexaose [cytosol]. maltohexaose transport via ABC system, encoded by peg.1915 and peg.1916 and peg.2181.
- ATP + CoA + H+ + fa4 → PPi + AMP + fa4coa in the cytosol. FACOAL150(anteiso) (EC 6.2.1.3), encoded by peg.966.
- H2O [cytosol] + ATP [cytosol] + Cys-Gly [extracellular] → ADP [cytosol] + Phosphate [cytosol] + H+ [cytosol] + Cys-Gly [cytosol]. Dipeptide transport via ABC system (cgly) (EC 3.6.3.23, 3.A.1.5.-), encoded by peg.1190 or peg.1381 or (peg.1702 and peg.1703 and peg.1704 and peg.1705 and peg.2196) or peg.327.
- H2O [cytosol] + ATP [cytosol] + L-Proline [extracellular] → ADP [cytosol] + Phosphate [cytosol] + H+ [cytosol] + L-Proline [cytosol]. L-Proline-ABC transport (EC 3.6.3.22), encoded by peg.1675 and peg.1676.
- H2O [cytosol] + ATP [cytosol] + Maltose [extracellular] → ADP [cytosol] + Phosphate [cytosol] + H+ [cytosol] + Maltose [cytosol]. Maltose-ABC transport (EC 3.6.3.18, 3.6.3.19, 3.A.1.1.-), encoded by peg.1436 or (peg.1616 and peg.1617 and peg.1618) or (peg.1708 and peg.1709 and peg.1710) or (peg.1915 and peg.1916 and peg.2181).
- H2O [cytosol] + ATP [cytosol] + Gly-Phe [extracellular] → ADP [cytosol] + Phosphate [cytosol] + Gly-Phe [cytosol]. Gly-Phe ABC transporters (EC 3.A.1.5.-), encoded by peg.1190 or peg.1381 or (peg.1702 and peg.1703 and peg.1704 and peg.1705 and peg.2196) or peg.327.
- 24 ATP + 24 D-Alanine + Isotetradecanoyllipoteichoic acid (n=24), linked, unsubstituted → 24 PPi + 24 AMP + Isotetradecanoyllipoteichoic acid (n=24), linked, D-alanine substituted in the cytosol. isotetradecanoyl-lipoteichoic acid synthesis (n=24), unlinked, D-alanine substituted, encoded by peg.1976.
- H2O [cytosol] + ATP [cytosol] + Thiamin [extracellular] → ADP [cytosol] + Phosphate [cytosol] + H+ [cytosol] + Thiamin [cytosol]. Thiamin-ABC transport (EC 7.6.2.p), encoded by peg.632 and peg.633.
- ATP + CoA + H+ + hexadecenoate → PPi + AMP + Hexadecenoyl-CoA in the cytosol. fatty-acid--CoA ligase (hexadecenoate), peroxisomal (EC 6.2.1.3), encoded by peg.966.
- ATP + CoA + H+ + fa3 → PPi + AMP + fa3coa in the cytosol. FACOAL150(ISO) (EC 6.2.1.3), encoded by peg.966.
- H2O [cytosol] + ATP [cytosol] + Putrescine [extracellular] → ADP [cytosol] + Phosphate [cytosol] + H+ [cytosol] + Putrescine [cytosol]. Putrescine-ABC transport (EC 3.6.3.31), encoded by peg.1242 and peg.1243 and peg.1245 and peg.2094.
- NAD + Dihydrolipoamide ⇌ NADH + H+ + Lipoamide in the cytosol. Dihydrolipoamide:NAD+ oxidoreductase (EC 1.8.1.4), encoded by peg.1048.
- 2-Hydroxymuconate ⇌ 4-Oxalocrotonate in the cytosol. 4-oxalocrotonate tautomerase (EC 5.3.2.-), encoded by peg.921.
- O2 + S-Dihydroorotate → H2O2 + Orotate in the cytosol. (S)-Dihydroorotate:oxygen oxidoreductase (EC 1.3.3.1), encoded by peg.672 or (peg.865 and peg.866).
- PRPP + Orotate → PPi + Orotidylic acid in the cytosol. Orotidine-5'-phosphate:pyrophosphate phosphoribosyltransferase (EC 2.4.2.10), encoded by peg.614.
- H+ + Orotidylic acid → CO2 + UMP in the cytosol. Orotidine-5'-phosphate carboxy-lyase (EC 4.1.1.23), encoded by peg.613.
- Isopentenyldiphosphate + Farnesyldiphosphate → PPi + Geranylgeranyl diphosphate in the cytosol. trans,trans-Farnesyl-diphosphate:isopentenyl-diphosphate (EC 2.5.1.29), encoded by peg.1086.
- Isopentenyldiphosphate + Geranylgeranyl diphosphate → PPi + pendp in the cytosol. GGTT (EC 2.5.1.81), encoded by peg.1086.
- Isopentenyldiphosphate + pendp → PPi + all-trans-Hexaprenyl diphosphate in the cytosol. PPTT (EC 2.5.1.33), encoded by peg.1086.
- Isopentenyldiphosphate + all-trans-Hexaprenyl diphosphate → PPi + all-trans-Heptaprenyl diphosphate in the cytosol. trans-hexaprenyltranstransferase (EC 2.5.1.30), encoded by peg.1086.
- Isopentenyldiphosphate + all-trans-Heptaprenyl diphosphate → PPi + Farnesylfarnesylgeraniol in the cytosol. rxn12008 (EC 2.5.1.-), encoded by peg.1086.
- H2O [cytosol] + ATP [cytosol] + ala-L-Thr-L [extracellular] → ADP [cytosol] + Phosphate [cytosol] + H+ [cytosol] + ala-L-Thr-L [cytosol]. Dipeptide transport via ABC system (ala-thr) (EC 3.A.1.5.-), encoded by peg.1190 or peg.1381 or (peg.1702 and peg.1703 and peg.1704 and peg.1705 and peg.2196) or peg.327.
- H+ + Malonyl-acyl-carrierprotein- + 12-methyl-tridecanoyl-ACP → CO2 + ACP + 14-methyl-3-oxo-pentadecanoyl-ACP in the cytosol. 12-methyl-tridecanoyl-ACP:malonyl-[acyl-carrier-protein] C-acyltransferase (decarboxylating) (EC 2.3.1.0), encoded by peg.2118 and peg.377.
- NADPH + H+ + 14-methyl-3-oxo-pentadecanoyl-ACP ⇌ NADP + 14-methyl-3-hydroxy-pentadecanoyl-ACP in the cytosol. 14-methyl-3-oxo-pentadecanoyl-ACP:NADP+ oxidoreductase (EC 1.1.1.0), encoded by peg.381.
- 14-methyl-3-hydroxy-pentadecanoyl-ACP ⇌ H2O + 14-methyl-trans-pentadec-2-enoyl-ACP in the cytosol. 14-methyl-3-hydroxy-pentadecanoyl-ACP hydro-lyase (EC 4.2.1.0), encoded by peg.384.
- K+ [extracellular] ⇌ K+ [cytosol]. Potassium uptake (EC 1.A.1.-.-), encoded by peg.1595.
- AMP + H+ + Triphosphate ⇌ ADP + PPi in the cytosol. adenylate kinase (Inorganic triphosphate) (EC 2.7.4.3), encoded by peg.210.
- H+ + H2CO3 ⇌ H2O + CO2 in the cytosol. Carbonic acid hydro-lyase (EC 4.2.1.1), encoded by peg.2270.
- H2O [cytosol] + ATP [cytosol] + D-Methionine [extracellular] → ADP [cytosol] + Phosphate [cytosol] + H+ [cytosol] + D-Methionine [cytosol]. D-Methionine-ABC transport (EC 7.4.2.j), encoded by peg.147 and peg.149 and peg.150.
- 24 ATP + H+ + 24 D-Alanine + Anteisopentadecanoyllipoteichoic acid (n=24), linked, unsubstituted → 24 PPi + 24 AMP + Anteisopentadecanoyllipoteichoic acid (n=24), linked, D-alanine substituted in the cytosol. anteisopentadecanoyl-lipoteichoic acid synthesis (n=24), unlinked, D-alanine substituted, encoded by peg.1976.
- H2O [cytosol] + ATP [cytosol] + ala-L-glu-L [extracellular] → ADP [cytosol] + Phosphate [cytosol] + H+ [cytosol] + ala-L-glu-L [cytosol]. Dipeptide transport via ABC system (ala-glu) (EC 3.A.1.5.-), encoded by peg.1190 or peg.1381 or (peg.1702 and peg.1703 and peg.1704 and peg.1705 and peg.2196) or peg.327.
- H2O [cytosol] + ATP [cytosol] + Gly-Gln [extracellular] → ADP [cytosol] + Phosphate [cytosol] + H+ [cytosol] + Gly-Gln [cytosol]. Dipeptide transport via ABC system (gly-gln) (EC 3.6.3.23, 3.A.1.5.-), encoded by peg.1190 or peg.1381 or (peg.1702 and peg.1703 and peg.1704 and peg.1705 and peg.2196) or peg.327.
- H2O [cytosol] + ATP [cytosol] + gly-pro-L [extracellular] → ADP [cytosol] + Phosphate [cytosol] + H+ [cytosol] + gly-pro-L [cytosol]. Dipeptide transport via ABC system (gly-pro-L) (EC 3.A.1.5.-), encoded by peg.1190 or peg.1381 or (peg.1702 and peg.1703 and peg.1704 and peg.1705 and peg.2196) or peg.327.
- H2O + gly-pro-L → Glycine + H+ + L-Proline in the cytosol. aminopeptidase (EC 3.4.11.2), encoded by peg.172 or peg.992.
- H2O [cytosol] + ATP [cytosol] + L-Methionine [extracellular] → ADP [cytosol] + Phosphate [cytosol] + L-Methionine [cytosol] + H+ [cytosol]. L-Methionine ABC transport (EC 3.6.3.22), encoded by peg.147 and peg.149 and peg.150.
- H+ [extracellular] + L-Isoleucine [extracellular] ⇌ H+ [cytosol] + L-Isoleucine [cytosol]. Branched chain amino acid:H+ symporter (Isoleucine), encoded by peg.551.
- H+ [extracellular] + K+ [extracellular] + Cd2+ [cytosol] ⇌ H+ [cytosol] + K+ [cytosol] + Cd2+ [extracellular]. cadminum transport out via antiport, encoded by peg.1670.
- H2O [cytosol] + ATP [cytosol] + gly-asn-L [extracellular] → ADP [cytosol] + Phosphate [cytosol] + H+ [cytosol] + gly-asn-L [cytosol]. Dipeptide transport via ABC system (gly-asn) (EC 3.A.1.5.-), encoded by peg.1190 or peg.1381 or (peg.1702 and peg.1703 and peg.1704 and peg.1705 and peg.2196) or peg.327.
- H2O + PPi → 2 Phosphate + 2 H+ in the cytosol. Pyrophosphate phosphohydrolase (EC 3.6.1.1), encoded by peg.1388.
- ATP + CoA + H+ + fa12 → PPi + AMP + fa12coa in the cytosol. FACOAL170(anteiso) (EC 6.2.1.3), encoded by peg.966.
- H2O [cytosol] + ATP [cytosol] + Cd2+ [cytosol] → ADP [cytosol] + Phosphate [cytosol] + H+ [cytosol] + Cd2+ [extracellular]. cadmium transport out via ABC system (EC 3.6.3.3, 3.6.3.46, 3.A.3.-.-), encoded by peg.641.
- H2O [cytosol] + ATP [cytosol] + Amylotriose [extracellular] → ADP [cytosol] + Phosphate [cytosol] + H+ [cytosol] + Amylotriose [cytosol]. Maltotriose transport via ABC system (EC 3.6.3.18), encoded by peg.1915 and peg.1916 and peg.2181.
- UDP-N-acetylglucosamine + Phosphoenolpyruvate ⇌ Phosphate + H+ + UDP-N-acetylglucosamine enolpyruvate in the cytosol. Phosphoenolpyruvate:UDP-N-acetyl-D-glucosamine (EC 2.5.1.7), encoded by peg.1779 or peg.989.
- NADPH + H+ + UDP-N-acetylglucosamine enolpyruvate → NADP + UDP-MurNAc in the cytosol. UDP-N-acetylmuramate:NADP+ oxidoreductase (EC 1.1.1.158), encoded by peg.2248.
- ATP + CoA + H+ + Myristic acid → PPi + AMP + Myristoyl-CoA in the cytosol. fatty-acid--CoA ligase (tetradecanoate) (EC 6.2.1.3), encoded by peg.966.
- NAD + CoA + ACTN ⇌ NADH + Acetyl-CoA + H+ + Acetaldehyde in the cytosol. Acetoin dehydrogenase (EC 2.3.1.190), encoded by peg.1048 and peg.1050 and peg.1051 and peg.2261.
- Acetyl-CoA + Dihydrolipoamide ⇌ CoA + S-Acetyldihydrolipoamide in the cytosol. acetyl-CoA:enzyme N6-(dihydrolipoyl)lysine S-acetyltransferase (EC 2.3.1.12), encoded by peg.2261.
- 2 Acetyl-CoA ⇌ CoA + Acetoacetyl-CoA in the cytosol. Acetyl-CoA:acetyl-CoA C-acetyltransferase (EC 2.3.1.9), encoded by GAP FILLING.
- H2O [cytosol] + ATP [cytosol] + Ala-Gln [extracellular] → ADP [cytosol] + Phosphate [cytosol] + H+ [cytosol] + Ala-Gln [cytosol]. Dipeptide transport via ABC system (ala-gln) (EC 3.6.3.23, 3.A.1.5.-), encoded by peg.1190 or peg.1381 or (peg.1702 and peg.1703 and peg.1704 and peg.1705 and peg.2196) or peg.327.
- ATP + 2 D-Alanine → ADP + Phosphate + H+ + Ala-Ala in the cytosol. D-AlanineD-Alanine ligase (ADP-forming) (EC 6.3.2.4), encoded by peg.1514.
- ATP + Ala-Ala + UDP-N-acetylmuramoyl-L-alanyl-D-gamma-glutamyl-meso-2-6-diaminopimelate → ADP + Phosphate + H+ + UDP-N-acetylmuramoyl-L-alanyl-D-glutamyl-6-carboxy-L-lysyl-D-alanyl- D-alanine in the cytosol. UDP-N-acetylmuramoyl-L-alanyl-D-glutamyl-meso-2,6- (EC 6.3.2.10), encoded by peg.1513.
- S-Dihydroorotate + Ubiquinone-8 → Orotate + Ubiquinol-8 in the cytosol. dihydoorotic acid dehydrogenase (quinone8) (EC 1.3.3.1), encoded by peg.672 or (peg.865 and peg.866).
- H+ [extracellular] + Riboflavin [extracellular] ⇌ H+ [cytosol] + Riboflavin [cytosol]. riboflavin transport in/out via proton symport, encoded by peg.2200.
- H2O [cytosol] + ATP [cytosol] + L-Isoleucine [extracellular] → ADP [cytosol] + Phosphate [cytosol] + H+ [cytosol] + L-Isoleucine [cytosol]. L-Isoleucine-ABC transport (EC 3.6.3.22), encoded by peg.2191 and peg.659 and peg.661 and peg.662 and peg.663.
- H+ + Malonyl-acyl-carrierprotein- + 6-methyl-heptanoyl-ACP → CO2 + ACP + 8-methyl-3-oxo-nonanoyl-ACP in the cytosol. 6-methyl-heptanoyl-ACP:malonyl-[acyl-carrier-protein] C-acyltransferase (decarboxylating) (EC 2.3.1.0), encoded by peg.2118 and peg.377.
- NADPH + H+ + 8-methyl-3-oxo-nonanoyl-ACP ⇌ NADP + 8-methyl-3-hydroxy-nonanoyl-ACP in the cytosol. 8-methyl-3-oxo-nonanoyl-ACP:NADP+ oxidoreductase (EC 1.1.1.0), encoded by peg.381.
- 8-methyl-3-hydroxy-nonanoyl-ACP ⇌ H2O + 8-methyl-trans-non-2-enoyl-ACP in the cytosol. 8-methyl-3-hydroxy-nonanoyl-ACP hydro-lyase (EC 4.2.1.0), encoded by peg.384.
- H2O + ATP → ADP + Phosphate + H+ in the cytosol. ATP phosphohydrolase (protein-secreting) (EC 3.6.1.3), spontaneous (no gene).
- H+ + 2-isopropyl-3-oxosuccinate → CO2 + 4MOP in the cytosol. 2-Oxo-4-methyl-3-carboxypentanoate decarboxylation, spontaneous (no gene).
- H2O + 5-Hydroxyisourate → CO2 + (R)-Allantoin in the cytosol. rxn04132, spontaneous (no gene).
- H2O + 5-Hydroxyisourate → CO2 + (S)(+)-Allantoin_C4H6N4O3 in the cytosol. rxn04133, spontaneous (no gene).
- H2O [cytosol] → H2O [extracellular]. H2Ot5, spontaneous (no gene).
- CO2 [extracellular] ⇌ CO2 [cytosol]. CO2 transport via diffusion, spontaneous (no gene).
- O2 [extracellular] ⇌ O2 [cytosol]. O2 transport via diffusion, spontaneous (no gene).
- H+ + 2-Amino-3-oxo-4-phosphonooxybutyrate → CO2 + 3-Amino-2-oxopropyl phosphate in the cytosol. rxn05116, spontaneous (no gene).
- L-2-Amino-6-oxopimelate → H2O + H+ + tetrahydrodipicolinate in the cytosol. rxn03012 (EC 3.5.99.-), spontaneous (no gene).
- 2 H+ + Carbamate ⇌ CO2 + NH3 in the cytosol. carbamate hydro-lyase (EC 4.2.1.104), spontaneous (no gene).
- 2 H+ + Nitrate → H2O + Nitrite in the cytosol. rxn00574, spontaneous (no gene).
- H+ + L-2-Amino-acetoacetate → CO2 + Aminoacetone in the cytosol. L-2-amino-3-oxobutanoate decarboxylation (spontaneous), spontaneous (no gene).
- H+ + 5-Hydroxy-2-oxo-4-ureido-2,5-dihydro-1H-imidazole-5-carboxylate → CO2 + (R)-Allantoin in the cytosol. rxn04457, spontaneous (no gene).
- H+ + 5-Hydroxy-2-oxo-4-ureido-2,5-dihydro-1H-imidazole-5-carboxylate → CO2 + (S)(+)-Allantoin_C4H6N4O3 in the cytosol. rxn04456 (EC 4.1.1.-), spontaneous (no gene).
- 2-Aminoadipate 6-semialdehyde → H2O + H+ + delta1-Piperideine-6-L-carboxylate in the cytosol. 2-Aminoadipate 6-semialdehyde (EC 1.4.1.18), spontaneous (no gene).
- 2-Oxo-6-aminocaproate → H2O + H+ + delta1-Piperideine-2-carboxylate in the cytosol. 6-Amino-2-oxohexanoate cyclation, spontaneous (no gene).
- Urea [extracellular] ⇌ Urea [cytosol]. Urea transport via facilitate diffusion, spontaneous (no gene).
- Sulfate [extracellular] + H+ [extracellular] ⇌ Sulfate [cytosol] + H+ [cytosol]. sulfate transport in via proton symport (EC 2.A.53.-.-), encoded by UNIVERSAL.
- Cl- [extracellular] ⇌ Cl- [cytosol]. chlorideion transport out via diffusion, encoded by UNIVERSAL.
- H2O [cytosol] + ATP [cytosol] + Mg [extracellular] → ADP [cytosol] + Phosphate [cytosol] + H+ [cytosol] + Mg [cytosol]. magnesium transport via ABC system (EC 3.6.3.2, 7.2.2.m), encoded by UNIVERSAL.
- H2O [cytosol] + ATP [cytosol] + fe3 [extracellular] → ADP [cytosol] + Phosphate [cytosol] + H+ [cytosol] + fe3 [cytosol]. Fe3+-ABC transport (EC 3.6.3.30, 7.2.2.e), encoded by UNIVERSAL.
- H2O [cytosol] + ATP [cytosol] + Fe2+ [extracellular] → ADP [cytosol] + Phosphate [cytosol] + H+ [cytosol] + Fe2+ [cytosol]. iron (II) transport via ABC system, encoded by UNIVERSAL.
- UDP-glucose + 1,2-Diacyl-sn-glycerol dioctadecanoyl ⇌ UDP + Monoglucosyl-1,2 distearoylglycerol in the cytosol. stearoyl-UDP-glucosyltransferase (monoglucosyl), encoded by INITIAL GAP FILLING.
- UDP-glucose + Monoglucosyl-1,2 distearoylglycerol ⇌ UDP + Diglucosyl-1,2 distearoylglycerol in the cytosol. stearoyl-UDP-glucosyltransferase (diglucosyl), encoded by INITIAL GAP FILLING.
- UDP-glucose + 1,2-Diisoheptadecanoyl-sn-glycerol ⇌ UDP + Monoglucosyl-1,2 diisoheptadecanoylglycerol in the cytosol. isoheptadecanoyl-UDP-glucosyltransferase (monoglucosyl), encoded by INITIAL GAP FILLING.
- UDP-glucose + Monoglucosyl-1,2 diisoheptadecanoylglycerol ⇌ UDP + Diglucosyl-1,2 diisoheptadecanoylglycerol in the cytosol. isoheptadecanoyl-UDP-glucosyltransferase (diglucosyl), encoded by INITIAL GAP FILLING.
- UDP-glucose + 1,2-Dianteisoheptadecanoyl-sn-glycerol ⇌ UDP + Monoglucosyl-1,2 dianteisoheptadecanoylglycerol in the cytosol. anteisoheptadecanoyl-UDP-glucosyltransferase (monoglucosyl), encoded by INITIAL GAP FILLING.
- UDP-glucose + Monoglucosyl-1,2 dianteisoheptadecanoylglycerol ⇌ UDP + Diglucosyl-1,2 dianteisoheptadecanoylglycerol in the cytosol. anteisoheptadecanoyl-UDP-glucosyltransferase (diglucosyl), encoded by INITIAL GAP FILLING.
- UDP-N-acetylglucosamine ⇌ UDP-N-acetyl-D-mannosamine in the cytosol. UDP-N-acetyl-D-glucosamine 2-epimerase (EC 5.1.3.14), encoded by GAP FILLING.
- H2O + 3-Methyl-2-oxobutanoate + 5-10-Methylenetetrahydrofolate ⇌ Tetrahydrofolate + 2-Dehydropantoate in the cytosol. 5,10-Methylenetetrahydrofolate:3-methyl-2-oxobutanoate (EC 2.1.2.11), encoded by GAP FILLING.
- H2O + NAD + Glycolaldehyde ⇌ NADH + 2 H+ + Glycolate in the cytosol. glycolaldehyde:NAD+ oxidoreductase (EC 1.2.1.21), encoded by GAP FILLING.
- NADP + Glycolate ⇌ NADPH + Glyoxalate + H+ in the cytosol. Glycolate:NADP+ oxidoreductase (EC 1.1.1.79), encoded by GAP FILLING.
- HMG-CoA ⇌ H2O + 3-Methylglutaconyl-CoA in the cytosol. (S)-3-Hydroxy-3-methylglutaryl-CoA hydro-lyase (EC 4.2.1.18), encoded by GAP FILLING.
- ATP + H2CO3 + Dimethylacryloyl-CoA ⇌ ADP + Phosphate + H+ + 3-Methylglutaconyl-CoA in the cytosol. 3-Methylcrotonoyl-CoA:carbon-dioxide ligase (ADP-forming) (EC 6.4.1.4), encoded by GAP FILLING.
- LL-2,6-Diaminopimelate ⇌ meso-2,6-Diaminopimelate in the cytosol. LL-2,6-Diaminoheptanedioate 2-epimerase (EC 5.1.1.7), encoded by GAP FILLING.
- NAD + CoA + 3MOP ⇌ NADH + CO2 + 2-Methylbutyryl-CoA in the cytosol. (S)-3-methyl-2-oxopentanoate:NAD+ 2-oxidoreductase (EC 1.2.1.25), encoded by GAP FILLING.
- FAD + Isovaleryl-CoA ⇌ FADH2 + Dimethylacryloyl-CoA in the cytosol. 3-Methylbutanoyl-CoA:(acceptor) 2,3-oxidoreductase (EC 1.3.99.3), encoded by GAP FILLING.
- 3 H2O + 7,8-Dihydroneopterin 3'-triphosphate → 3 Phosphate + 3 H+ + Dihydroneopterin in the cytosol. 2-Amino-4-hydroxy-6-(erythro-1,2,3-trihydroxypropyl) (EC 3.1.3.1), encoded by GAP FILLING.
- H2O [cytosol] + ATP [cytosol] + 2 Ca2+ [cytosol] ⇌ ADP [cytosol] + Phosphate [cytosol] + 2 Ca2+ [extracellular] + H+ [extracellular]. Ca ATPase, encoded by GAP FILLING.
- 16 NADPH + 23 H+ + Acetoacetyl-ACP + 7 Malonyl-acyl-carrierprotein- → 8 H2O + 16 NADP + 7 CO2 + 7 ACP + Octadecanoyl-ACP in the cytosol. C180SN, encoded by GAP FILLING.
- Zn2+ [cytosol] + H+ [extracellular] + K+ [extracellular] ⇌ Zn2+ [extracellular] + H+ [cytosol] + K+ [cytosol]. ZN2t4, encoded by peg.1670.
- H2O [cytosol] + ATP [cytosol] + Zn2+ [extracellular] → ADP [cytosol] + Phosphate [cytosol] + Zn2+ [cytosol] + H+ [cytosol]. Zinc-ABC transport (EC 3.A.1.15.-, 7.2.2.s), encoded by peg.1974 and peg.2157.
- H2O [cytosol] + ATP [cytosol] + Cu2+ [extracellular] → ADP [cytosol] + Phosphate [cytosol] + Cu2+ [cytosol] + H+ [cytosol]. Copper transport via ABC system, encoded by peg.641.
- H2O [cytosol] + ATP [cytosol] + Cu2+ [cytosol] → ADP [cytosol] + Phosphate [cytosol] + Cu2+ [extracellular] + H+ [cytosol]. Copper export via ATPase (EC 3.6.3.-, 3.6.3.4, 3.A.3.-.-), encoded by peg.641.
- S-Adenosyl-homocysteine + H+ + 5-Methyltetrahydropteroyltri-L-glutamate ⇌ S-Adenosyl-L-methionine + Tetrahydropteroyltri-L-glutamate in the cytosol. Methyltransferase (EC 2.1.1.-), encoded by peg.2154.
- S-Adenosyl-L-methionine + 2-Demethylmenaquinone 8 → S-Adenosyl-homocysteine + H+ + Menaquinone 8 in the cytosol. S-adenosylmethione:2-demethylmenaquinone methyltransferase, encoded by peg.1435.
- S-Dihydroorotate + Menaquinone 8 → Orotate + Menaquinol 8 in the cytosol. dihydroorotic acid (menaquinone-8) (EC 1.3.3.1), encoded by peg.672 or (peg.865 and peg.866).